Folate biosynthesis in Neisseria mucosa
Subsystem of KBase model GCF_002073715.2, a genome-scale metabolic model of Neisseria mucosa. It holds 15 reactions and 13 genes.
The model file names no subsystems; reactions are grouped by the subsystem or pathway that their identifiers have in BiGG, VMH, KEGG or MetaCyc, so a group may be only a fragment of its pathway.

1. 5,6,7,8-tetrahydrobiopterin:NAD+ oxidoreductase (rxn01313_c0), EC 1.5.1.34, 1.6.99.7
   NADH + H+ + Dihydrobiopterin ⇌ NAD + Tetrahydrobiopterin  (cytosol)
   Genes: A6J88_RS18750 and A6J88_RS21060

2. 5,6,7,8-tetrahydrobiopterin:NADP+ oxidoreductase (rxn01314_c0), EC 1.5.1.34
   NADPH + H+ + Dihydrobiopterin ⇌ NADP + Tetrahydrobiopterin  (cytosol)
   Genes: A6J88_RS18750 and A6J88_RS21060

3. chorismate:L-glutamine aminotransferase (rxn01257_c0), EC 2.6.1.85
   L-Glutamine + Chorismate ⇌ L-Glutamate + ADC  (cytosol)
   Genes: A6J88_RS24760 or A6J88_RS24760 or A6J88_RS18010

4. 7,8-dihydropteroate:L-glutamate ligase (ADP-forming) (rxn01603_c0), EC 6.3.2.12, 6.3.2.17
   ATP + L-Glutamate + Dihydropteroate → ADP + Phosphate + H+ + Dihydrofolate  (cytosol)
   Genes: A6J88_RS27725

5. Tetrahydrofolate:L-glutamate gamma-ligase (ADP-forming) (rxn00689_c0), EC 6.3.2.17
   ATP + L-Glutamate + Tetrahydrofolate → ADP + Phosphate + H+ + THF-L-glutamate  (cytosol)
   Genes: A6J88_RS27725

6. 4-amino-4-deoxychorismate pyruvate-lyase (rxn03841_c0), EC 4.1.3.38
   ADC → Pyruvate + H+ + ABEE  (cytosol)
   Genes: A6J88_RS18010

7. 2-amino-4-hydroxy-6-hydroxymethyl-7,8-dihydropteridine-diphosphate:4-aminobenzoate 2-amino-4-hydroxydihydropteridine-6-methenyltransferase (rxn02201_c0), EC 2.5.1.15
   ABEE + 2-Amino-4-hydroxy-6-hydroxymethyl-7-8-dihydropteridinediphosphate → PPi + H+ + Dihydropteroate  (cytosol)
   Genes: A6J88_RS20430

8. 2-amino-4-hydroxy-6-hydroxymethyl-7,8-dihydropteridine:4-aminobenzoate 2-amino-4-hydroxydihydropteridine-6-methenyltransferase (rxn02200_c0), EC 2.5.1.15
   ABEE + 6-hydroxymethyl dihydropterin ⇌ H2O + Dihydropteroate  (cytosol)
   Genes: A6J88_RS20430

9. GTP 8,9-hydrolase (rxn00302_c0), EC 3.5.4.16
   H2O + GTP → Formamidopyrimidine nucleoside triphosphate  (cytosol)
   Genes: A6J88_RS24665

10. formamidopyrimidine nucleoside triphosphate amidohydrolase (rxn03419_c0), EC 3.5.4.16
   H2O + Formamidopyrimidine nucleoside triphosphate ⇌ Formate + H+ + 2,5-Diaminopyrimidine nucleoside triphosphate  (cytosol)
   Genes: A6J88_RS24665

11. 2,5-Diaminopyrimidine nucleoside triphosphate mutase (rxn03421_c0), EC 3.5.4.16
   2,5-Diaminopyrimidine nucleoside triphosphate ⇌ 2,5-Diamino-6-(5'-triphosphoryl-3',4'-trihydroxy-2'-oxopentyl)- amino-4-oxopyrimidine  (cytosol)
   Genes: A6J88_RS24665

12. 2-Amino-4-hydroxy-6-(erythro-1,2,3-trihydroxypropyl) dihydropteridine triphosphate hydrolase (rxn03174_c0), EC 3.5.4.16
   2,5-Diamino-6-(5'-triphosphoryl-3',4'-trihydroxy-2'-oxopentyl)- amino-4-oxopyrimidine → H2O + 7,8-Dihydroneopterin 3'-triphosphate  (cytosol)
   Genes: A6J88_RS24665

13. 2-Amino-4-hydroxy-6-(erythro-1,2,3-trihydroxypropyl) dihydropteridine triphosphate phosphohydrolase (alkaline optimum) (rxn03167_c0), EC 3.1.3.1
   3 H2O + 7,8-Dihydroneopterin 3'-triphosphate → 3 Phosphate + 3 H+ + Dihydroneopterin  (cytosol)
   Genes: A6J88_RS22115 and A6J88_RS22280 and A6J88_RS27140 and A6J88_RS21510

14. 2-amino-4-hydroxy-6-(D-erythro-1,2,3-trihydroxypropyl)-7,8-dihydropteridine glycolaldehyde-lyase (rxn02504_c0), EC 4.1.2.25
   Dihydroneopterin ⇌ Glycolaldehyde + 6-hydroxymethyl dihydropterin  (cytosol)
   Genes: A6J88_RS20925

15. ATP:2-amino-4-hydroxy-6-hydroxymethyl-7,8-dihydropteridine 6'-pyrophosphotransferase (rxn02503_c0), EC 2.7.6.3
   ATP + 6-hydroxymethyl dihydropterin ⇌ AMP + H+ + 2-Amino-4-hydroxy-6-hydroxymethyl-7-8-dihydropteridinediphosphate  (cytosol)
   Genes: A6J88_RS26240